NP_bin_50_pep (JianfengLiu1/Biohydrogen_GEMs_iMeta): Transport, Inner Membrane
Organism: an organism or community that the file does not name
7 reactions and 1 gene.
The model file names no subsystems; reactions are grouped by the subsystem or pathway that their identifiers have in BiGG, VMH, KEGG or MetaCyc, so a group may be only a fragment of its pathway.

- CO2 [periplasm] <-> CO2 [cytosol]. CO2 transporter via diffusion (periplasm), spontaneous (no gene). MetaNetX MNXR96810.
- Carbon monoxide [periplasm] <-> Carbon monoxide [cytosol]. Co transport via diffusion (periplasm to cytosol), spontaneous (no gene). MetaNetX MNXR96863.
- Flavin adenine dinucleotide oxidized [cytosol] -> Flavin adenine dinucleotide oxidized [periplasm]. FAD transporter, periplasm, no gene assigned.
- H2O [periplasm] <-> H2O [cytosol]. H2O transport via diffusion (periplasm), spontaneous (no gene). Rhea 29667, 29668; MetaNetX MNXR98641.
- Formate [cytosol] + Oxalate [periplasm] <-> Formate [periplasm] + Oxalate [cytosol]. Oxalate:Formate antiporter (periplasm), no gene assigned. MetaNetX MNXR102242.
- H+ [periplasm] + Phenylpyruvate [periplasm] -> H+ [cytosol] + Phenylpyruvate [cytosol]. Phenylpyruvate transport in via proton symport, no gene assigned.
- H2O [cytosol] + Diphosphate [cytosol] -> H+ [periplasm] + 2 Phosphate [cytosol]. Inorganic diphosphatase (one proton translocation) (periplasm) (EC 3.6.1.1), encoded by NP_bin_50_GM000890. Rhea 24576, 24577; KEGG R00004; MetaNetX MNXR100808.